# Sphingolipid metabolism - Micromonospora sp. B006
KEGG pathway micb00600
Organism: Micromonospora sp. B006 (Prokaryotes > Bacteria > Actinomycetota > Micromonospora)
Derived from the reference map by orthology, which does not show that the pathway is active here.
Class: Metabolism > Lipid metabolism

## Reactions
Sphingosine 1-phosphate => Ethanolamine phosphate. Sphingosine 1-phosphate <=> Ethanolamine phosphate + Hexadecenal (R06516, EC 4.1.2.27). Catalysed by sphinganine-1-phosphate aldolase: MicB006_4584.
Sphinganine 1-phosphate => Ethanolamine phosphate. Sphinganine 1-phosphate <=> Ethanolamine phosphate + Hexadecanal (R02464, EC 4.1.2.27). Catalysed by sphinganine-1-phosphate aldolase: MicB006_4584.
Digalactosylceramide => Galactosylceramide. Digalactosylceramide + H2O <=> Galactosylceramide + D-Galactose (R04019, EC 3.2.1.22). Catalysed by alpha-galactosidase: MicB006_4702, MicB006_2780.
Gangliotriaosylceramide-II3 sulfate => Lactosylceramide sulfate. Gangliotriaosylceramide-II3 sulfate + H2O <=> Lactosylceramide sulfate + N-Acetyl-D-galactosamine (R12963, EC 3.2.1.52). Catalysed by hexosaminidase: MicB006_3832.
GM4 => Galactosylceramide. Galactosylceramide + N-Acetylneuraminate <=> GM4 + H2O (R04018, EC 3.2.1.18). Catalysed by sialidase-1: MicB006_5771.
Globoside => alpha-D-Galactosyl-(1->4)-beta-D-galactosyl-(1->4)-beta-D-glucosyl-(1<->1)-ceramide. alpha-D-Galactosyl-(1->4)-beta-D-galactosyl-(1->4)-beta-D-glucosyl-(1<->1)-ceramide + N-Acetyl-D-galactosamine <=> Globoside + H2O (R04184, EC 3.2.1.52). Catalysed by hexosaminidase: MicB006_3832.
alpha-D-Galactosyl-(1->4)-beta-D-galactosyl-(1->4)-beta-D-glucosyl-(1<->1)-ceramide => Lactosylceramide. alpha-D-Galactosyl-(1->4)-beta-D-galactosyl-(1->4)-beta-D-glucosyl-(1<->1)-ceramide + H2O <=> D-Galactose + Lactosylceramide (R03618, EC 3.2.1.22). Catalysed by alpha-galactosidase: MicB006_4702, MicB006_2780.
N-Acetyl-D-galactosaminyl-(N-acetylneuraminyl)-D-galactosyl-D-glucosylceramide => GM3. N-Acetyl-D-galactosaminyl-(N-acetylneuraminyl)-D-galactosyl-D-glucosylceramide + H2O <=> GM3 + N-Acetyl-D-galactosamine (R04586, EC 3.2.1.52). Catalysed by hexosaminidase: MicB006_3832.
GM3 => Lactosylceramide. Lactosylceramide + N-Acetylneuraminate <=> GM3 + H2O (R03491, EC 3.2.1.18). Catalysed by sialidase-1: MicB006_5771.
GA2 => Lactosylceramide. GA2 + H2O <=> Lactosylceramide + N-Acetyl-D-galactosamine (R03492, EC 3.2.1.52). Catalysed by hexosaminidase: MicB006_3832.

## Compounds on the reference map, across all species
L-Serine; Palmitoyl-CoA; N-Acylsphingosine; Sphingosine; Ethanolamine phosphate; Sphingomyelin; Sphinganine; Sphinganine 1-phosphate; Glucosylceramide; Lactosylceramide; Psychosine; Galactosylceramide; 3-Dehydrosphinganine; Ceramide 1-phosphate; D-Glucosylsphingosine; Globoside; Lactosylceramide sulfate; Sphingosyl-phosphocholine; GM3; alpha-D-Galactosyl-(1->4)-beta-D-galactosyl-(1->4)-beta-D-glucosyl-(1<->1)-ceramide; N-Acetyl-D-galactosaminyl-(N-acetylneuraminyl)-D-galactosyl-D-glucosylceramide; D-Galactosyl-N-acetyl-D-galactosaminyl-(N-acetylneuraminyl)-D-galactosyl-D-glucosylceramide; Ceramide 2-aminoethylphosphonate; Ceramide phosphoethanolamine; Sphingosine 1-phosphate; Sulfatide; Digalactosylceramide; Digalactosylceramide sulfate; GM4; GA2; GA1; Dihydroceramide; Phytosphingosine; Phytoceramide; Gangliotriaosylceramide-II3 sulfate

## Related pathways
Glycine, serine and threonine metabolism
